One subsystem of NP_bin_2_pep (JianfengLiu1/Biohydrogen_GEMs_iMeta), a genome-scale metabolic model of an organism or community that the file does not name: 6 reactions and 3 genes.
The model file names no subsystems; reactions are grouped by the subsystem or pathway that their identifiers have in BiGG, VMH, KEGG or MetaCyc, so a group may be only a fragment of its pathway.

reaction | equation | compartment | EC | gene rule | PMID
A6PAG | ATP + D-Galactose => ADP + D-Galactose 6-phosphate + H+ | cytosol | - | - | -
CD6P | CTP + D-Fructose 6-phosphate => CDP + D-Fructose 1,6-bisphosphate + H+ | cytosol | - | NP_bin_2_GM000777 | -
D Fructose 1 phosphate D glyceraldehyde 3 phosphate lyase | D-Fructose 1-phosphate <=> Dihydroxyacetone phosphate + D-Glyceraldehyde | cytosol | 4.1.2.13 | NP_bin_2_GM000464 | -
ID6P | D-Fructose 6-phosphate + ITP => D-Fructose 1,6-bisphosphate + H+ + IDP | cytosol | - | NP_bin_2_GM000777 | -
Mannose 1 phosphate guanylyltransferase | GTP + H+ + D-Mannose 1-phosphate => GDP-D-mannose + Diphosphate | cytosol | 2.7.7.13 | NP_bin_2_GM001189 | -
UTP:D-fructose-6-phosphate 1-phosphotransferase EC:2.7.1.11 | D-Fructose 6-phosphate + UTP => D-Fructose 1,6-bisphosphate + H+ + UDP | cytosol | - | NP_bin_2_GM000777 | -

Genes: NP_bin_2_GM000777, NP_bin_2_GM000464, NP_bin_2_GM001189

Subsystem: Fructose and mannose metabolism